A KEGG organism pathway
Organism: Brucella canis SVA13 (Prokaryotes > Bacteria > Alphaproteobacteria > Brucella)
Projected from a reference pathway through KEGG orthologs, so not all of it need apply to this organism.

## Reaction sequence 1
1. Acetyl-[acyl-carrier protein] + Malonyl-[acyl-carrier protein] => Acetoacetyl-[acp]. Acetyl-[acyl-carrier protein] + Malonyl-[acyl-carrier protein] <=> Acetoacetyl-[acp] + CO2 + Acyl-carrier protein (R04355, EC 2.3.1.179, 2.3.1.41). Catalysed by 3-oxoacyl-[acyl-carrier-protein] synthase I: DA85_10440; 3-oxoacyl-[acyl-carrier-protein] synthase II: DA85_02195, DA85_04055, DA85_04060.
2. Acetoacetyl-[acp] => (3R)-3-Hydroxybutanoyl-[acyl-carrier protein]. (3R)-3-Hydroxybutanoyl-[acyl-carrier protein] + NADP+ <=> Acetoacetyl-[acp] + NADPH + H+ (R04533, EC 1.1.1.100). Catalysed by 3-oxoacyl-[acyl-carrier protein] reductase: DA85_02185, DA85_09815, DA85_10675, DA85_12375, fabG (DA85_14180), fabG (DA85_15345).
3. (3R)-3-Hydroxybutanoyl-[acyl-carrier protein] => But-2-enoyl-[acyl-carrier protein]. (3R)-3-Hydroxybutanoyl-[acyl-carrier protein] <=> But-2-enoyl-[acyl-carrier protein] + H2O (R04428, EC 4.2.1.59). Catalysed by 3-hydroxyacyl-[acyl-carrier protein] dehydratase / trans-2-decenoyl-[acyl-carrier protein] isomerase: DA85_10445; 3-hydroxyacyl-[acyl-carrier-protein] dehydratase: DA85_05510.
4. But-2-enoyl-[acyl-carrier protein] => Butyryl-[acp]. Butyryl-[acp] + NAD+ <=> But-2-enoyl-[acyl-carrier protein] + NADH + H+ (R04429, EC 1.3.1.9). Catalysed by enoyl-[acyl-carrier protein] reductase I: DA85_02005, DA85_10435. Alternatively: Butyryl-[acp] + NADP+ <=> But-2-enoyl-[acyl-carrier protein] + NADPH + H+ (R04430, EC 1.3.1.10). Catalysed by enoyl-[acyl-carrier protein] reductase I: DA85_02005, DA85_10435.
5. Butyryl-[acp] + Malonyl-[acyl-carrier protein] => 3-Oxohexanoyl-[acp]. Butyryl-[acp] + Malonyl-[acyl-carrier protein] <=> 3-Oxohexanoyl-[acp] + CO2 + Acyl-carrier protein (R04952, EC 2.3.1.179, 2.3.1.41). Catalysed by 3-oxoacyl-[acyl-carrier-protein] synthase I: DA85_10440; 3-oxoacyl-[acyl-carrier-protein] synthase II: DA85_02195, DA85_04055, DA85_04060.
6. 3-Oxohexanoyl-[acp] => (3R)-3-Hydroxyhexanoyl-[acyl-carrier protein]. (3R)-3-Hydroxyhexanoyl-[acyl-carrier protein] + NADP+ <=> 3-Oxohexanoyl-[acp] + NADPH + H+ (R04953, EC 1.1.1.100). Catalysed by 3-oxoacyl-[acyl-carrier protein] reductase: DA85_02185, DA85_09815, DA85_10675, DA85_12375, fabG.
7. (3R)-3-Hydroxyhexanoyl-[acyl-carrier protein] => trans-Hex-2-enoyl-[acp]. (3R)-3-Hydroxyhexanoyl-[acyl-carrier protein] <=> trans-Hex-2-enoyl-[acp] + H2O (R04954, EC 4.2.1.59). Catalysed by 3-hydroxyacyl-[acyl-carrier protein] dehydratase / trans-2-decenoyl-[acyl-carrier protein] isomerase: DA85_10445; 3-hydroxyacyl-[acyl-carrier-protein] dehydratase: DA85_05510.
8. trans-Hex-2-enoyl-[acp] => Hexanoyl-[acp]. Hexanoyl-[acp] + NAD+ <=> trans-Hex-2-enoyl-[acp] + NADH + H+ (R04955, EC 1.3.1.9). Catalysed by enoyl-[acyl-carrier protein] reductase I: DA85_02005, DA85_10435. Alternatively: Hexanoyl-[acp] + NADP+ <=> trans-Hex-2-enoyl-[acp] + NADPH + H+ (R04956, EC 1.3.1.10). Catalysed by enoyl-[acyl-carrier protein] reductase I: DA85_02005, DA85_10435.
9. Hexanoyl-[acp] + Malonyl-[acyl-carrier protein] => 3-Oxooctanoyl-[acp]. Hexanoyl-[acp] + Malonyl-[acyl-carrier protein] <=> 3-Oxooctanoyl-[acp] + CO2 + Acyl-carrier protein (R04957, EC 2.3.1.179, 2.3.1.41). Catalysed by 3-oxoacyl-[acyl-carrier-protein] synthase I: DA85_10440; 3-oxoacyl-[acyl-carrier-protein] synthase II: DA85_02195, DA85_04055, DA85_04060.
10. 3-Oxooctanoyl-[acp] => (3R)-3-Hydroxyoctanoyl-[acyl-carrier protein]. (3R)-3-Hydroxyoctanoyl-[acyl-carrier protein] + NADP+ <=> 3-Oxooctanoyl-[acp] + NADPH + H+ (R04536, EC 1.1.1.100). Catalysed by 3-oxoacyl-[acyl-carrier protein] reductase: DA85_02185, DA85_09815, DA85_10675, DA85_12375, fabG.
11. (3R)-3-Hydroxyoctanoyl-[acyl-carrier protein] => trans-Oct-2-enoyl-[acp]. (3R)-3-Hydroxyoctanoyl-[acyl-carrier protein] <=> trans-Oct-2-enoyl-[acp] + H2O (R04537, EC 4.2.1.59). Catalysed by 3-hydroxyacyl-[acyl-carrier protein] dehydratase / trans-2-decenoyl-[acyl-carrier protein] isomerase: DA85_10445; 3-hydroxyacyl-[acyl-carrier-protein] dehydratase: DA85_05510.
12. trans-Oct-2-enoyl-[acp] => Octanoyl-[acp]. Octanoyl-[acp] + NAD+ <=> trans-Oct-2-enoyl-[acp] + NADH + H+ (R04958, EC 1.3.1.9). Catalysed by enoyl-[acyl-carrier protein] reductase I: DA85_02005, DA85_10435. Alternatively: Octanoyl-[acp] + NADP+ <=> trans-Oct-2-enoyl-[acp] + NADPH + H+ (R04959, EC 1.3.1.10). Catalysed by enoyl-[acyl-carrier protein] reductase I: DA85_02005, DA85_10435.
13. Octanoyl-[acp] + Malonyl-[acyl-carrier protein] => 3-Oxodecanoyl-[acp]. Octanoyl-[acp] + Malonyl-[acyl-carrier protein] <=> 3-Oxodecanoyl-[acp] + CO2 + Acyl-carrier protein (R04960, EC 2.3.1.179, 2.3.1.41). Catalysed by 3-oxoacyl-[acyl-carrier-protein] synthase I: DA85_10440; 3-oxoacyl-[acyl-carrier-protein] synthase II: DA85_02195, DA85_04055, DA85_04060.
14. 3-Oxodecanoyl-[acp] => (3R)-3-Hydroxydecanoyl-[acyl-carrier protein]. (3R)-3-Hydroxydecanoyl-[acyl-carrier protein] + NADP+ <=> 3-Oxodecanoyl-[acp] + NADPH (R04534, EC 1.1.1.100). Catalysed by 3-oxoacyl-[acyl-carrier protein] reductase: DA85_02185, DA85_09815, DA85_10675, DA85_12375, fabG.
15. (3R)-3-Hydroxydecanoyl-[acyl-carrier protein] => trans-Dec-2-enoyl-[acp]. (3R)-3-Hydroxydecanoyl-[acyl-carrier protein] <=> trans-Dec-2-enoyl-[acp] + H2O (R04535, EC 4.2.1.59). Catalysed by 3-hydroxyacyl-[acyl-carrier protein] dehydratase / trans-2-decenoyl-[acyl-carrier protein] isomerase: DA85_10445; 3-hydroxyacyl-[acyl-carrier-protein] dehydratase: DA85_05510.
16. trans-Dec-2-enoyl-[acp] => Decanoyl-[acp]. Decanoyl-[acp] + NAD+ <=> trans-Dec-2-enoyl-[acp] + NADH + H+ (R04961, EC 1.3.1.9). Catalysed by enoyl-[acyl-carrier protein] reductase I: DA85_02005, DA85_10435. Alternatively: Decanoyl-[acp] + NADP+ <=> trans-Dec-2-enoyl-[acp] + NADPH + H+ (R04962, EC 1.3.1.10). Catalysed by enoyl-[acyl-carrier protein] reductase I: DA85_02005, DA85_10435.
17. Decanoyl-[acp] + Malonyl-[acyl-carrier protein] => 3-Oxododecanoyl-[acp]. Decanoyl-[acp] + Malonyl-[acyl-carrier protein] <=> 3-Oxododecanoyl-[acp] + CO2 + Acyl-carrier protein (R04963, EC 2.3.1.179, 2.3.1.41). Catalysed by 3-oxoacyl-[acyl-carrier-protein] synthase I: DA85_10440; 3-oxoacyl-[acyl-carrier-protein] synthase II: DA85_02195, DA85_04055, DA85_04060.
18. 3-Oxododecanoyl-[acp] => (3R)-3-Hydroxydodecanoyl-[acyl-carrier protein]. (3R)-3-Hydroxydodecanoyl-[acyl-carrier protein] + NADP+ <=> 3-Oxododecanoyl-[acp] + NADPH + H+ (R04964, EC 1.1.1.100). Catalysed by 3-oxoacyl-[acyl-carrier protein] reductase: DA85_02185, DA85_09815, DA85_10675, DA85_12375, fabG.
19. (3R)-3-Hydroxydodecanoyl-[acyl-carrier protein] => trans-Dodec-2-enoyl-[acp]. (3R)-3-Hydroxydodecanoyl-[acyl-carrier protein] <=> trans-Dodec-2-enoyl-[acp] + H2O (R04965, EC 4.2.1.59). Catalysed by 3-hydroxyacyl-[acyl-carrier protein] dehydratase / trans-2-decenoyl-[acyl-carrier protein] isomerase: DA85_10445; 3-hydroxyacyl-[acyl-carrier-protein] dehydratase: DA85_05510.
20. trans-Dodec-2-enoyl-[acp] => Dodecanoyl-[acyl-carrier protein]. Dodecanoyl-[acyl-carrier protein] + NAD+ <=> trans-Dodec-2-enoyl-[acp] + NADH + H+ (R04724, EC 1.3.1.9). Catalysed by enoyl-[acyl-carrier protein] reductase I: DA85_02005, DA85_10435. Alternatively: Dodecanoyl-[acyl-carrier protein] + NADP+ <=> trans-Dodec-2-enoyl-[acp] + NADPH + H+ (R04725, EC 1.3.1.10). Catalysed by enoyl-[acyl-carrier protein] reductase I: DA85_02005, DA85_10435.
21. Dodecanoyl-[acyl-carrier protein] + Malonyl-[acyl-carrier protein] => 3-Oxotetradecanoyl-[acp]. Dodecanoyl-[acyl-carrier protein] + Malonyl-[acyl-carrier protein] <=> 3-Oxotetradecanoyl-[acp] + CO2 + Acyl-carrier protein (R04726, EC 2.3.1.179, 2.3.1.41). Catalysed by 3-oxoacyl-[acyl-carrier-protein] synthase I: DA85_10440; 3-oxoacyl-[acyl-carrier-protein] synthase II: DA85_02195, DA85_04055, DA85_04060.
22. 3-Oxotetradecanoyl-[acp] => (3R)-3-Hydroxytetradecanoyl-[acyl-carrier protein]. (3R)-3-Hydroxytetradecanoyl-[acyl-carrier protein] + NADP+ <=> 3-Oxotetradecanoyl-[acp] + NADPH + H+ (R04566, EC 1.1.1.100). Catalysed by 3-oxoacyl-[acyl-carrier protein] reductase: DA85_02185, DA85_09815, DA85_10675, DA85_12375, fabG.
23. (3R)-3-Hydroxytetradecanoyl-[acyl-carrier protein] => trans-Tetradec-2-enoyl-[acp]. (3R)-3-Hydroxytetradecanoyl-[acyl-carrier protein] <=> trans-Tetradec-2-enoyl-[acp] + H2O (R04568, EC 4.2.1.59). Catalysed by 3-hydroxyacyl-[acyl-carrier protein] dehydratase / trans-2-decenoyl-[acyl-carrier protein] isomerase: DA85_10445; 3-hydroxyacyl-[acyl-carrier-protein] dehydratase: DA85_05510.
24. trans-Tetradec-2-enoyl-[acp] => Tetradecanoyl-[acp]. Tetradecanoyl-[acp] + NAD+ <=> trans-Tetradec-2-enoyl-[acp] + NADH + H+ (R04966, EC 1.3.1.9). Catalysed by enoyl-[acyl-carrier protein] reductase I: DA85_02005, DA85_10435. Alternatively: Tetradecanoyl-[acp] + NADP+ <=> trans-Tetradec-2-enoyl-[acp] + NADPH + H+ (R04967, EC 1.3.1.10). Catalysed by enoyl-[acyl-carrier protein] reductase I: DA85_02005, DA85_10435.
25. Tetradecanoyl-[acp] + Malonyl-[acyl-carrier protein] => 3-Oxohexadecanoyl-[acp]. Tetradecanoyl-[acp] + Malonyl-[acyl-carrier protein] <=> 3-Oxohexadecanoyl-[acp] + CO2 + Acyl-carrier protein (R04968, EC 2.3.1.179, 2.3.1.41). Catalysed by 3-oxoacyl-[acyl-carrier-protein] synthase I: DA85_10440; 3-oxoacyl-[acyl-carrier-protein] synthase II: DA85_02195, DA85_04055, DA85_04060.
26. 3-Oxohexadecanoyl-[acp] => (3R)-3-Hydroxypalmitoyl-[acyl-carrier protein]. (3R)-3-Hydroxypalmitoyl-[acyl-carrier protein] + NADP+ <=> 3-Oxohexadecanoyl-[acp] + NADPH + H+ (R04543, EC 1.1.1.100). Catalysed by 3-oxoacyl-[acyl-carrier protein] reductase: DA85_02185, DA85_09815, DA85_10675, DA85_12375, fabG.
27. (3R)-3-Hydroxypalmitoyl-[acyl-carrier protein] => trans-Hexadec-2-enoyl-[acp]. (3R)-3-Hydroxypalmitoyl-[acyl-carrier protein] <=> trans-Hexadec-2-enoyl-[acp] + H2O (R04544, EC 4.2.1.59). Catalysed by 3-hydroxyacyl-[acyl-carrier protein] dehydratase / trans-2-decenoyl-[acyl-carrier protein] isomerase: DA85_10445; 3-hydroxyacyl-[acyl-carrier-protein] dehydratase: DA85_05510.
28. trans-Hexadec-2-enoyl-[acp] => Hexadecanoyl-[acp]. Hexadecanoyl-[acp] + NAD+ <=> trans-Hexadec-2-enoyl-[acp] + NADH + H+ (R04969, EC 1.3.1.9). Catalysed by enoyl-[acyl-carrier protein] reductase I: DA85_02005, DA85_10435. Alternatively: Hexadecanoyl-[acp] + NADP+ <=> trans-Hexadec-2-enoyl-[acp] + NADPH + H+ (R04970, EC 1.3.1.10). Catalysed by enoyl-[acyl-carrier protein] reductase I: DA85_02005, DA85_10435.

## Reaction sequence 2 (genes listed for only part of it)
1. Acetyl-CoA => Malonyl-CoA. ATP + Acetyl-CoA + HCO3- <=> ADP + Orthophosphate + Malonyl-CoA (R00742, EC 6.4.1.2). Catalysed by acetyl-CoA carboxylase, biotin carboxylase subunit: DA85_04325; acetyl-CoA carboxylase carboxyl transferase subunit alpha: DA85_09760; acetyl-CoA carboxylase carboxyl transferase subunit beta: DA85_10120; acetyl-CoA carboxylase biotin carboxyl carrier protein: DA85_04330.
2. Malonyl-CoA => Malonyl-[acyl-carrier protein]. Malonyl-CoA + Acyl-carrier protein <=> CoA + Malonyl-[acyl-carrier protein] (R01626, EC 2.3.1.39). Catalysed by [acyl-carrier-protein] S-malonyltransferase: DA85_02180.
3. From the substrate of step 1: Acetyl-CoA => Acetyl-[acyl-carrier protein]. Reaction R01624. No gene is listed for this step.
4. Acetyl-[acyl-carrier protein] + Malonyl-[acyl-carrier protein] => Acetoacetyl-[acp]. Reaction R04355 (DA85_10440, DA85_02195, DA85_04055, DA85_04060), as in step 1 of reaction sequence 1.
- Alternative to steps 3-4: Acetyl-CoA + Malonyl-[acyl-carrier protein] => Acetoacetyl-[acp]. Acetyl-CoA + Malonyl-[acyl-carrier protein] <=> Acetoacetyl-[acp] + CoA + CO2 (R10707, EC 2.3.1.180). Catalysed by 3-oxoacyl-[acyl-carrier-protein] synthase III: DA85_03685, DA85_12825.

## Reaction sequence 3 (genes listed for only part of it)
1. Palmitoyl-CoA => trans-Hexadec-2-enoyl-CoA. Palmitoyl-CoA + FAD <=> trans-Hexadec-2-enoyl-CoA + FADH2 (R01279, EC 1.3.8.7). Catalysed by acyl-CoA dehydrogenase: DA85_14295.
2. trans-Hexadec-2-enoyl-CoA <=> (S)-3-Hydroxyhexadecanoyl-CoA. (S)-3-Hydroxyhexadecanoyl-CoA <=> trans-Hexadec-2-enoyl-CoA + H2O (R04738, EC 4.2.1.17). Catalysed by enoyl-CoA hydratase: DA85_10500, DA85_11565, DA85_15695; 3-hydroxyacyl-CoA dehydrogenase / enoyl-CoA hydratase / 3-hydroxybutyryl-CoA epimerase: DA85_14265.
3. (S)-3-Hydroxyhexadecanoyl-CoA <=> 3-Oxopalmitoyl-CoA. (S)-3-Hydroxyhexadecanoyl-CoA + NAD+ <=> 3-Oxopalmitoyl-CoA + NADH + H+ (R04737, EC 1.1.1.35). Catalysed by 3-hydroxyacyl-CoA dehydrogenase / enoyl-CoA hydratase / 3-hydroxybutyryl-CoA epimerase: DA85_14265.
4. 3-Oxopalmitoyl-CoA <=> Tetradecanoyl-CoA + Acetyl-CoA. Reaction R03991. No gene is listed for this step.
5. Tetradecanoyl-CoA => trans-Tetradec-2-enoyl-CoA. Tetradecanoyl-CoA + FAD <=> trans-Tetradec-2-enoyl-CoA + FADH2 (R03990, EC 1.3.8.7). Catalysed by acyl-CoA dehydrogenase: DA85_14295.
6. trans-Tetradec-2-enoyl-CoA <=> (S)-3-Hydroxytetradecanoyl-CoA. (S)-3-Hydroxytetradecanoyl-CoA <=> trans-Tetradec-2-enoyl-CoA + H2O (R04740, EC 4.2.1.17). Catalysed by enoyl-CoA hydratase: DA85_10500, DA85_11565, DA85_15695; 3-hydroxyacyl-CoA dehydrogenase / enoyl-CoA hydratase / 3-hydroxybutyryl-CoA epimerase: DA85_14265.
7. (S)-3-Hydroxytetradecanoyl-CoA <=> 3-Oxotetradecanoyl-CoA. (S)-3-Hydroxytetradecanoyl-CoA + NAD+ <=> 3-Oxotetradecanoyl-CoA + NADH (R04739, EC 1.1.1.35). Catalysed by 3-hydroxyacyl-CoA dehydrogenase / enoyl-CoA hydratase / 3-hydroxybutyryl-CoA epimerase: DA85_14265.
8. 3-Oxotetradecanoyl-CoA <=> Lauroyl-CoA + Acetyl-CoA. Reaction R03858. No gene is listed for this step.
9. Lauroyl-CoA => 2-trans-Dodecenoyl-CoA. Lauroyl-CoA + FAD <=> 2-trans-Dodecenoyl-CoA + FADH2 (R03857, EC 1.3.8.7). Catalysed by acyl-CoA dehydrogenase: DA85_14295.
10. 2-trans-Dodecenoyl-CoA <=> (S)-3-Hydroxydodecanoyl-CoA. (S)-3-Hydroxydodecanoyl-CoA <=> 2-trans-Dodecenoyl-CoA + H2O (R04170, EC 4.2.1.17). Catalysed by enoyl-CoA hydratase: DA85_10500, DA85_11565, DA85_15695; 3-hydroxyacyl-CoA dehydrogenase / enoyl-CoA hydratase / 3-hydroxybutyryl-CoA epimerase: DA85_14265.
11. (S)-3-Hydroxydodecanoyl-CoA <=> 3-Oxododecanoyl-CoA. (S)-3-Hydroxydodecanoyl-CoA + NAD+ <=> 3-Oxododecanoyl-CoA + NADH + H+ (R04741, EC 1.1.1.35). Catalysed by 3-hydroxyacyl-CoA dehydrogenase / enoyl-CoA hydratase / 3-hydroxybutyryl-CoA epimerase: DA85_14265.
12. 3-Oxododecanoyl-CoA <=> Decanoyl-CoA + Acetyl-CoA. Reaction R04742. No gene is listed for this step.
13. Decanoyl-CoA => trans-Dec-2-enoyl-CoA. Decanoyl-CoA + FAD <=> trans-Dec-2-enoyl-CoA + FADH2 (R04754, EC 1.3.8.7). Catalysed by acyl-CoA dehydrogenase: DA85_14295.
14. trans-Dec-2-enoyl-CoA <=> (S)-Hydroxydecanoyl-CoA. (S)-Hydroxydecanoyl-CoA <=> trans-Dec-2-enoyl-CoA + H2O (R04744, EC 4.2.1.17). Catalysed by enoyl-CoA hydratase: DA85_10500, DA85_11565, DA85_15695; 3-hydroxyacyl-CoA dehydrogenase / enoyl-CoA hydratase / 3-hydroxybutyryl-CoA epimerase: DA85_14265.
15. (S)-Hydroxydecanoyl-CoA <=> 3-Oxodecanoyl-CoA. Reaction R04743. No gene is listed for this step.
16. 3-Oxodecanoyl-CoA <=> Octanoyl-CoA + Acetyl-CoA. Reaction R03778. No gene is listed for this step.
17. Octanoyl-CoA => trans-Oct-2-enoyl-CoA. Octanoyl-CoA + FAD <=> trans-Oct-2-enoyl-CoA + FADH2 (R03777, EC 1.3.8.7). Catalysed by acyl-CoA dehydrogenase: DA85_14295.
18. trans-Oct-2-enoyl-CoA <=> (S)-3-Hydroxyoctanoyl-CoA. (S)-3-Hydroxyoctanoyl-CoA <=> trans-Oct-2-enoyl-CoA + H2O (R04746, EC 4.2.1.17). Catalysed by enoyl-CoA hydratase: DA85_10500, DA85_11565, DA85_15695; 3-hydroxyacyl-CoA dehydrogenase / enoyl-CoA hydratase / 3-hydroxybutyryl-CoA epimerase: DA85_14265.
19. (S)-3-Hydroxyoctanoyl-CoA <=> 3-Oxooctanoyl-CoA. (S)-3-Hydroxyoctanoyl-CoA + NAD+ <=> 3-Oxooctanoyl-CoA + NADH + H+ (R04745, EC 1.1.1.35). Catalysed by 3-hydroxyacyl-CoA dehydrogenase / enoyl-CoA hydratase / 3-hydroxybutyryl-CoA epimerase: DA85_14265.
20. 3-Oxooctanoyl-CoA <=> Hexanoyl-CoA + Acetyl-CoA. Reaction R04747. No gene is listed for this step.
21. Hexanoyl-CoA => trans-Hex-2-enoyl-CoA. Hexanoyl-CoA + FAD <=> trans-Hex-2-enoyl-CoA + FADH2 (R04751, EC 1.3.8.1, 1.3.8.7). Catalysed by butyryl-CoA dehydrogenase: DA85_12635; acyl-CoA dehydrogenase: DA85_14295.
22. trans-Hex-2-enoyl-CoA <=> (S)-Hydroxyhexanoyl-CoA. (S)-Hydroxyhexanoyl-CoA <=> trans-Hex-2-enoyl-CoA + H2O (R04749, EC 4.2.1.17). Catalysed by enoyl-CoA hydratase: DA85_10500, DA85_11565, DA85_15695; 3-hydroxyacyl-CoA dehydrogenase / enoyl-CoA hydratase / 3-hydroxybutyryl-CoA epimerase: DA85_14265.
23. (S)-Hydroxyhexanoyl-CoA <=> 3-Oxohexanoyl-CoA. (S)-Hydroxyhexanoyl-CoA + NAD+ <=> 3-Oxohexanoyl-CoA + NADH + H+ (R04748, EC 1.1.1.35). Catalysed by 3-hydroxyacyl-CoA dehydrogenase / enoyl-CoA hydratase / 3-hydroxybutyryl-CoA epimerase: DA85_14265.
24. 3-Oxohexanoyl-CoA <=> Butanoyl-CoA + Acetyl-CoA. Acetyl-CoA + Butanoyl-CoA <=> CoA + 3-Oxohexanoyl-CoA (R01177, EC 2.3.1.9). Catalysed by acetyl-CoA C-acetyltransferase: DA85_08500, DA85_12640, DA85_14270.
25. Butanoyl-CoA <=> Crotonoyl-CoA. Butanoyl-CoA + FAD <=> FADH2 + Crotonoyl-CoA (R01175, EC 1.3.8.1, 1.3.8.7). Catalysed by butyryl-CoA dehydrogenase: DA85_12635; acyl-CoA dehydrogenase: DA85_14295.
26. Crotonoyl-CoA <=> (S)-3-Hydroxybutanoyl-CoA. (S)-3-Hydroxybutanoyl-CoA <=> Crotonoyl-CoA + H2O (R03026, EC 4.2.1.17). Catalysed by enoyl-CoA hydratase: DA85_10500, DA85_11565, DA85_15695; 3-hydroxyacyl-CoA dehydrogenase / enoyl-CoA hydratase / 3-hydroxybutyryl-CoA epimerase: DA85_14265.
27. (S)-3-Hydroxybutanoyl-CoA <=> Acetoacetyl-CoA. (S)-3-Hydroxybutanoyl-CoA + NAD+ <=> Acetoacetyl-CoA + NADH + H+ (R01975, EC 1.1.1.35). Catalysed by 3-hydroxyacyl-CoA dehydrogenase / enoyl-CoA hydratase / 3-hydroxybutyryl-CoA epimerase: DA85_14265.
28. Acetoacetyl-CoA <=> Acetyl-CoA. 2 Acetyl-CoA <=> CoA + Acetoacetyl-CoA (R00238, EC 2.3.1.9). Catalysed by acetyl-CoA C-acetyltransferase: DA85_08500, DA85_12640, DA85_14270.

## Further reactions
- Hexadecanoic acid => Palmitoyl-CoA. ATP + Hexadecanoic acid + CoA <=> AMP + Palmitoyl-CoA + Diphosphate (R01280, EC 6.2.1.3). Catalysed by long-chain-fatty-acid---CoA ligase: DA85_01425.
- Hexadecanoyl-[acp] => 3-Oxostearoyl-[acp]. Hexadecanoyl-[acp] + Malonyl-[acyl-carrier protein] <=> 3-Oxostearoyl-[acp] + Acyl-carrier protein + CO2 (R07762, EC 2.3.1.179, 2.3.1.41). Catalysed by 3-oxoacyl-[acyl-carrier-protein] synthase I: DA85_10440; 3-oxoacyl-[acyl-carrier-protein] synthase II: DA85_02195, DA85_04055, DA85_04060.
- 3-Oxostearoyl-[acp] => (3R)-3-Hydroxyoctadecanoyl-[acyl-carrier protein]. 3-Oxostearoyl-[acp] + NADPH + H+ <=> (3R)-3-Hydroxyoctadecanoyl-[acyl-carrier protein] + NADP+ (R07763, EC 1.1.1.100). Catalysed by 3-oxoacyl-[acyl-carrier protein] reductase: DA85_02185, DA85_09815, DA85_10675, DA85_12375, fabG.
- (3R)-3-Hydroxyoctadecanoyl-[acyl-carrier protein] => (2E)-Octadecenoyl-[acp]. (3R)-3-Hydroxyoctadecanoyl-[acyl-carrier protein] <=> (2E)-Octadecenoyl-[acp] + H2O (R07764, EC 2.3.1.-, 4.2.1.-). Catalysed by 3-hydroxyacyl-[acyl-carrier-protein] dehydratase: DA85_05510.
- (2E)-Octadecenoyl-[acp] => Octadecanoyl-[acyl-carrier protein]. (2E)-Octadecenoyl-[acp] + NADH + H+ <=> Octadecanoyl-[acyl-carrier protein] + NAD+ (R07765, EC 1.3.1.9). Catalysed by enoyl-[acyl-carrier protein] reductase I: DA85_02005, DA85_10435.

The pathway described above: Fatty acid metabolism - Brucella canis SVA13
KEGG pathway bcas01212
Class: Pathway map

## Modules complete in this genome
- beta-Oxidation, acyl-CoA synthesis (M00086)
- Fatty acid biosynthesis, initiation (M00082)
- Fatty acid biosynthesis, elongation (M00083)
